A KEGG organism pathway
Organism: Athalia rosae (coleseed sawfly) (Eukaryotes > Animals > Insects > Hymenoptera)
The steps and any description are KEGG's general ones. This genome's genes are matched to them by orthology.

[Reaction sequence 1]
(1) Glycerone phosphate <=> D-Glyceraldehyde 3-phosphate. D-Glyceraldehyde 3-phosphate <=> Glycerone phosphate (R01015, EC 5.3.1.1). Catalysed by triosephosphate isomerase (TIM): Tpi (105687028).
(2) D-Glyceraldehyde 3-phosphate <=> 3-Phospho-D-glyceroyl phosphate. D-Glyceraldehyde 3-phosphate + Orthophosphate + NAD+ <=> 3-Phospho-D-glyceroyl phosphate + NADH + H+ (R01061, EC 1.2.1.12). Catalysed by glyceraldehyde 3-phosphate dehydrogenase (phosphorylating): 105692694, 105692733.
(3) 3-Phospho-D-glyceroyl phosphate <=> 3-Phospho-D-glycerate. ATP + 3-Phospho-D-glycerate <=> ADP + 3-Phospho-D-glyceroyl phosphate (R01512, EC 2.7.2.3). Catalysed by phosphoglycerate kinase: Pgk (105683754).
(4) 3-Phospho-D-glycerate <=> 2-Phospho-D-glycerate. 2-Phospho-D-glycerate <=> 3-Phospho-D-glycerate (R01518, EC 5.4.2.11). Catalysed by 2,3-bisphosphoglycerate-dependent phosphoglycerate mutase: Pglym78 (105691937).
(5) 2-Phospho-D-glycerate <=> Phosphoenolpyruvate. 2-Phospho-D-glycerate <=> Phosphoenolpyruvate + H2O (R00658, EC 4.2.1.11). Catalysed by enolase 1/2/3: 105684520, Eno (105688297).
(6) Phosphoenolpyruvate => Pyruvate. ATP + Pyruvate <=> ADP + Phosphoenolpyruvate (R00200, EC 2.7.1.40). Catalysed by pyruvate kinase: 105683214, 105683215.

[Reaction sequence 2]
(1) D-Fructose 6-phosphate + D-Glyceraldehyde 3-phosphate <=> D-Erythrose 4-phosphate + D-Xylulose 5-phosphate (R01067, EC 2.2.1.1). Catalysed by transketolase: 105684745.
(2) D-Erythrose 4-phosphate + D-Fructose 6-phosphate <=> Sedoheptulose 7-phosphate + D-Glyceraldehyde 3-phosphate. Sedoheptulose 7-phosphate + D-Glyceraldehyde 3-phosphate <=> D-Erythrose 4-phosphate + D-Fructose 6-phosphate (R08575, EC 2.2.1.2). Catalysed by transaldolase: Taldo (105682893).
(3) Sedoheptulose 7-phosphate + D-Glyceraldehyde 3-phosphate <=> D-Ribose 5-phosphate + D-Xylulose 5-phosphate (R01641, EC 2.2.1.1). Catalysed by transketolase: 105684745.
(4) D-Xylulose 5-phosphate <=> D-Ribulose 5-phosphate. D-Ribulose 5-phosphate <=> D-Xylulose 5-phosphate (R01529, EC 5.1.3.1). Catalysed by ribulose-phosphate 3-epimerase: Rpe (105684315).
(5) D-Ribulose 5-phosphate <=> D-Ribose 5-phosphate. D-Ribose 5-phosphate <=> D-Ribulose 5-phosphate (R01056, EC 5.3.1.6). Catalysed by ribose 5-phosphate isomerase A: Rpi (105687750), 125499859.

[Reaction sequence 3]
(1) Oxaloacetate + Acetyl-CoA => Citrate. Citrate + CoA <=> Acetyl-CoA + H2O + Oxaloacetate (R00351, EC 2.3.3.1). Catalysed by citrate synthase: 105684670, kdn (105687037).
(2) Citrate => Isocitrate. Citrate <=> cis-Aconitate + H2O (R01325, EC 4.2.1.3). Catalysed by aconitate hydratase: 105690815, mAcon1 (105693566). Then: Isocitrate <=> cis-Aconitate + H2O (R01900, EC 4.2.1.3). Catalysed by aconitate hydratase: 105690815, mAcon1. Alternatively: Citrate <=> Isocitrate (R01324, EC 4.2.1.3). Catalysed by aconitate hydratase: 105690815, mAcon1.
(3) Isocitrate => 2-Oxoglutarate. Isocitrate + NADP+ <=> Oxalosuccinate + NADPH + H+ (R01899, EC 1.1.1.42). Catalysed by isocitrate dehydrogenase: Idh (105691865). Then: Oxalosuccinate <=> 2-Oxoglutarate + CO2 (R00268, EC 1.1.1.42). Catalysed by isocitrate dehydrogenase: Idh. Alternatively: Isocitrate + NADP+ <=> 2-Oxoglutarate + CO2 + NADPH + H+ (R00267, EC 1.1.1.42). Catalysed by isocitrate dehydrogenase: Idh. Alternatively: Isocitrate + NAD+ <=> 2-Oxoglutarate + CO2 + NADH + H+ (R00709, EC 1.1.1.41). Catalysed by isocitrate dehydrogenase (NAD+): Idh3b (105685807), Idh3g (105692125), Idh3a (105693524).

[Reaction sequence 4]
(1) 3-Phospho-D-glycerate <=> 3-Phosphonooxypyruvate. 3-Phospho-D-glycerate + NAD+ <=> 3-Phosphonooxypyruvate + NADH + H+ (R01513, EC 1.1.1.95). Catalysed by D-3-phosphoglycerate dehydrogenase / 2-oxoglutarate reductase: 105689035.
(2) 3-Phosphonooxypyruvate <=> O-Phospho-L-serine. O-Phospho-L-serine + 2-Oxoglutarate <=> 3-Phosphonooxypyruvate + L-Glutamate (R04173, EC 2.6.1.52). Catalysed by phosphoserine aminotransferase: 105688631.
(3) O-Phospho-L-serine => L-Serine. O-Phospho-L-serine + H2O <=> L-Serine + Orthophosphate (R00582, EC 3.1.3.3). Catalysed by phosphoserine phosphatase: aay (105685461).

[Reaction sequence 5]
(1) L-Glutamate => L-Glutamyl 5-phosphate. ATP + L-Glutamate <=> ADP + L-Glutamyl 5-phosphate (R00239, EC 2.7.2.11). Catalysed by delta-1-pyrroline-5-carboxylate synthetase: P5CS (105688756).
(2) L-Glutamyl 5-phosphate => L-Glutamate 5-semialdehyde. L-Glutamate 5-semialdehyde + Orthophosphate + NADP+ <=> L-Glutamyl 5-phosphate + NADPH + H+ (R03313, EC 1.2.1.41). Catalysed by delta-1-pyrroline-5-carboxylate synthetase: P5CS.
(3) L-Glutamate 5-semialdehyde => (S)-1-Pyrroline-5-carboxylate. L-Glutamate 5-semialdehyde <=> (S)-1-Pyrroline-5-carboxylate + H2O (R03314). Non-enzymatic.
(4) (S)-1-Pyrroline-5-carboxylate => L-Proline. L-Proline + NADP+ <=> (S)-1-Pyrroline-5-carboxylate + NADPH + H+ (R01251, EC 1.5.1.2). Catalysed by pyrroline-5-carboxylate reductase: P5cr (105683873), P5cr-2 (105684143).

[Reaction sequence 6]
(1) L-Serine + L-Homocysteine => L-Cystathionine. L-Serine + L-Homocysteine <=> L-Cystathionine + H2O (R01290, EC 4.2.1.22). Catalysed by cystathionine beta-synthase: Cbs (105693832).
(2) L-Cystathionine => L-Cysteine. L-Cystathionine + H2O <=> L-Cysteine + Ammonia + 2-Oxobutanoate (R01001, EC 4.4.1.1). Catalysed by cystathionine gamma-lyase: Cth (105687098).

[Further reactions]
- 3-Methyl-2-oxobutanoic acid <=> L-Valine. L-Valine + 2-Oxoglutarate <=> 3-Methyl-2-oxobutanoic acid + L-Glutamate (R01214, EC 2.6.1.42). Catalysed by branched-chain amino acid aminotransferase: Bcat (105685904).
- (S)-3-Methyl-2-oxopentanoic acid <=> L-Isoleucine. L-Isoleucine + 2-Oxoglutarate <=> (S)-3-Methyl-2-oxopentanoic acid + L-Glutamate (R02199, EC 2.6.1.42). Catalysed by branched-chain amino acid aminotransferase: Bcat.
- L-Threonine => 2-Oxobutanoate. L-Threonine <=> 2-Oxobutanoate + Ammonia (R00996, EC 4.3.1.19). Catalysed by threonine dehydratase: 105683614.
- L-Methionine => S-Adenosyl-L-methionine. Orthophosphate + Diphosphate + S-Adenosyl-L-methionine <=> ATP + L-Methionine + H2O (R00177, EC 2.5.1.6). Catalysed by S-adenosylmethionine synthetase: 105692085, 105692158.
- N-Acetylornithine => L-Ornithine. N-Acetylornithine + H2O <=> Acetate + L-Ornithine (R00669, EC 3.5.1.14). Catalysed by aminoacylase: 105687047.
- L-Arginine => L-Ornithine + Urea. L-Arginine + H2O <=> L-Ornithine + Urea (R00551, EC 3.5.3.1). Catalysed by arginase: arg (105686386).
- D-Fructose 6-phosphate <=> D-Fructose 1,6-bisphosphate. ATP + D-Fructose 6-phosphate <=> ADP + D-Fructose 1,6-bisphosphate (R00756, EC 2.7.1.11). Catalysed by 6-phosphofructokinase 1: Pfk (105691690).
- D-Fructose 1,6-bisphosphate <=> D-Glyceraldehyde 3-phosphate. D-Fructose 1,6-bisphosphate <=> Glycerone phosphate + D-Glyceraldehyde 3-phosphate (R01068, EC 4.1.2.13). Catalysed by fructose-bisphosphate aldolase, class I: 105684633, 105684669.
- Phenylpyruvate => L-Phenylalanine. L-Phenylalanine + 2-Oxoglutarate <=> Phenylpyruvate + L-Glutamate (R00694, EC 2.6.1.1). Catalysed by aspartate aminotransferase, cytoplasmic: Got1 (105693715); aspartate aminotransferase, mitochondrial: 105691062, Got2 (105692805).
- 3-(4-Hydroxyphenyl)pyruvate => L-Tyrosine. L-Tyrosine + 2-Oxoglutarate <=> 3-(4-Hydroxyphenyl)pyruvate + L-Glutamate (R00734, EC 2.6.1.1). Catalysed by aspartate aminotransferase, cytoplasmic: Got1; aspartate aminotransferase, mitochondrial: 105691062, Got2.
- D-Ribose 5-phosphate => 5-Phospho-alpha-D-ribose 1-diphosphate. ATP + D-Ribose 5-phosphate <=> AMP + 5-Phospho-alpha-D-ribose 1-diphosphate (R01049, EC 2.7.6.1). Catalysed by ribose-phosphate pyrophosphokinase: Prps (105686469).
- Pyruvate => Oxaloacetate. ATP + Pyruvate + HCO3- <=> ADP + Orthophosphate + Oxaloacetate (R00344, EC 6.4.1.1). Catalysed by pyruvate carboxylase: PCB (105686618).
- L-Aspartate <=> Oxaloacetate. L-Aspartate + 2-Oxoglutarate <=> Oxaloacetate + L-Glutamate (R00355, EC 2.6.1.1). Catalysed by aspartate aminotransferase, cytoplasmic: Got1; aspartate aminotransferase, mitochondrial: 105691062, Got2.
- L-Aspartate => L-Asparagine. ATP + L-Aspartate + L-Glutamine + H2O <=> AMP + Diphosphate + L-Asparagine + L-Glutamate (R00578, EC 6.3.5.4). Catalysed by asparagine synthase (glutamine-hydrolysing): AsnS (105683671).
- L-Glutamate => L-Glutamine. ATP + L-Glutamate + Ammonia <=> ADP + Orthophosphate + L-Glutamine (R00253, EC 6.3.1.2). Catalysed by glutamine synthetase: Gs2 (105687786).
- L-Threonine <=> Glycine. L-Threonine <=> Glycine + Acetaldehyde (R00751, EC 4.1.2.48). Catalysed by threonine aldolase: 105685496.
- Glycine <=> L-Serine. 5,10-Methylenetetrahydrofolate + Glycine + H2O <=> Tetrahydrofolate + L-Serine (R00945, EC 2.1.2.1). Catalysed by glycine hydroxymethyltransferase: Shmt (105686852).
- L-Serine => Pyruvate. L-Serine <=> Pyruvate + Ammonia (R00220, EC 4.3.1.19). Catalysed by threonine dehydratase: 105683614.
- 2-Oxoglutarate <=> L-Glutamate. L-Alanine + 2-Oxoglutarate <=> Pyruvate + L-Glutamate (R00258, EC 2.6.1.2). Catalysed by alanine transaminase: 105688396.
- (S)-1-Pyrroline-5-carboxylate => L-Proline. L-Proline + NAD+ <=> (S)-1-Pyrroline-5-carboxylate + NADH + H+ (R01248, EC 1.5.1.2). Catalysed by pyrroline-5-carboxylate reductase: P5cr, P5cr-2.
- L-Phenylalanine => L-Tyrosine. Tetrahydrobiopterin + L-Phenylalanine + Oxygen <=> Dihydrobiopterin + L-Tyrosine + H2O (R01795, EC 1.14.16.1). Catalysed by phenylalanine-4-hydroxylase: Hn (105685787).
- L-Leucine <=> 4-Methyl-2-oxopentanoate. L-Leucine + 2-Oxoglutarate <=> 4-Methyl-2-oxopentanoate + L-Glutamate (R01090, EC 2.6.1.42). Catalysed by branched-chain amino acid aminotransferase: Bcat.

[Other genes on the map]
- 105689110: glutamate synthase [NADH] isoform X1 [K00264; EC 1.4.1.14]

Name of this pathway: Biosynthesis of amino acids - Athalia rosae (coleseed sawfly)
KEGG pathway aroa01230
Class: Pathway map

[Modules complete in this genome]
- Serine biosynthesis, glycerate-3P => serine (M00020)
- Cysteine biosynthesis, homocysteine + serine => cysteine (M00338)
- Citrate cycle, first carbon oxidation, oxaloacetate => 2-oxoglutarate (M00010)
- Glycolysis, core module involving three-carbon compounds (M00002)
- PRPP biosynthesis, ribose-5P => PRPP (M00005)
- Pentose phosphate pathway, non-oxidative phase, fructose-6P => ribose-5P (M00007)
- Proline biosynthesis, glutamate => proline (M00015)
